# Phospholipid Biosynthesis CL(i-19:0/12:0(3-OH)/i-19:0/12:0(3-OH)) (SMP0122201, PW123509)

Organism: Pseudomonas aeruginosa
Category: Metabolite Pathway / Metabolic
Propagated by homology from SMP0002014

## Summary
Phospholipids are membrane components in P. aeruginosa. All phospholipids contain sn-glycerol-3-phosphate esterified with fatty acids at the sn-1 and sn-2 positions. The reaction starts from a glycerone phosphate (dihydroxyacetone phosphate) produced in glycolysis. The glycerone phosphate is transformed into an sn-glycerol 3-phosphate (glycerol 3 phosphate) by NADPH-driven glycerol-3-phosphate dehydrogenase. sn-Glycerol 3-phosphate is transformed to a 1-acyl-sn-glycerol 3-phosphate (lysophosphatidic acid). This can be achieved by an sn-glycerol-3-phosphate acyltransferase that interacts either with a long-chain acyl-CoA or with an acyl-[acp]. The 1-acyl-sn-glycerol 3-phosphate is transformed into a 1,2-diacyl-sn-glycerol 3-phosphate (phosphatidic acid) through a 1-acylglycerol-3-phosphate O-acyltransferase. This compound is then converted into a CPD-diacylglycerol through a CTP phosphatidate cytididyltransferase. CPD-diacylglycerol can be transformed either into an L-1-phosphatidylserine or an L-1-phosphatidylglycerol-phosphate through a phosphatidylserine synthase or a phosphatidylglycerophosphate synthase, respectively. The L-1-phosphatidylserine transforms into L-1-phosphatidylethanolamine through a phosphatidylserine decarboxylase. On the other hand, L-1-phosphatidylglycerol-phosphate gets transformed into an L-1-phosphatidyl-glycerol through a phosphatidylglycerophosphatase. These 2 products combine to produce a cardiolipin and an ethanolamine. The L-1 phosphatidyl-glycerol can also interact with cardiolipin synthase resulting in a glycerol and a cardiolipin.

## Proteins
Cardiolipin synthase A (clsA, B7V5T6); acyl-[acp]; Phosphatidylserine decarboxylase proenzyme (psd, A6VD70); Glycerol-3-phosphate acyltransferase (plsB, B7V2U0)

## Metabolites
3-Hydroxydodecanoyl-CoA; CDP-DG(i-19:0/12:0(3-OH)); CL(i-19:0/12:0(3-OH)/i-19:0/12:0(3-OH)); Carbon dioxide; Coenzyme A; Cytidine monophosphate; Cytidine triphosphate; Dihydroxyacetone phosphate; Ethanolamine; Glycerol; Glycerol 3-phosphate; Hydrogen Ion; Isononadecanoyl-CoA; L-Serine; LPA(i-19:0/0:0); NADP; NADPH; PA(i-19:0/12:0(3-OH)); PE(i-19:0/12:0(3-OH)); PG(i-19:0/12:0(3-OH)); PGP(i-19:0/12:0(3-OH)); PS(i-19:0/12:0(3-OH)); Phosphate; Pyrophosphate; Water; a holo-[acyl-carrier protein]

## Reactions and transport
1. Dihydroxyacetone phosphate + Hydrogen Ion + NADPH => NADP + Glycerol 3-phosphate; catalyst: glycerol-3-phosphate dehydrogenase (aerobic); EC 1.1.1.94
2. acyl-[acp] + Glycerol 3-phosphate => a holo-[acyl-carrier protein] + LPA(i-19:0/0:0); catalyst: Glycerol-3-phosphate acyltransferase (plsB); EC 2.3.1.15
3. LPA(i-19:0/0:0) + acyl-[acp] => a holo-[acyl-carrier protein] + PA(i-19:0/12:0(3-OH)); EC 2.3.1.51
4. Cytidine triphosphate + Hydrogen Ion + PA(i-19:0/12:0(3-OH)) => Pyrophosphate + CDP-DG(i-19:0/12:0(3-OH))
5. CDP-DG(i-19:0/12:0(3-OH)) + Glycerol 3-phosphate => Cytidine monophosphate + Hydrogen Ion + PGP(i-19:0/12:0(3-OH)); EC 2.7.8.5
6. Water + PGP(i-19:0/12:0(3-OH)) => Phosphate + PG(i-19:0/12:0(3-OH)); catalyst: phosphatidylglycerophosphatase
7. 2 PG(i-19:0/12:0(3-OH)) => Glycerol + CL(i-19:0/12:0(3-OH)/i-19:0/12:0(3-OH)); catalyst: cardiolipin synthase (clsA)
8. L-Serine + CDP-DG(i-19:0/12:0(3-OH)) => Cytidine monophosphate + Hydrogen Ion + PS(i-19:0/12:0(3-OH))
9. Hydrogen Ion + PS(i-19:0/12:0(3-OH)) => PE(i-19:0/12:0(3-OH)) + Carbon dioxide; catalyst: Phosphatidylserine decarboxylase proenzyme (psd)
10. PE(i-19:0/12:0(3-OH)) + PG(i-19:0/12:0(3-OH)) => Ethanolamine + CL(i-19:0/12:0(3-OH)/i-19:0/12:0(3-OH))
11. LPA(i-19:0/0:0) + 3-Hydroxydodecanoyl-CoA => Coenzyme A + PA(i-19:0/12:0(3-OH))
12. Isononadecanoyl-CoA + Glycerol 3-phosphate => Coenzyme A + LPA(i-19:0/0:0); catalyst: Glycerol-3-phosphate acyltransferase (plsB)

## Linked pathways
Glycolysis and Pyruvate Dehydrogenase (SMP0000807) via Dihydroxyacetone phosphate

## References
PMID 17038190, PMID 28767643, PMID 8654980, PMID 10984043, PMID 19047519